One subsystem of mbry_add_from_modelseed_3_2 (xinlia/BuildGEM), a genome-scale metabolic model of Methylocystis bryophila: 5 reactions.
The model file names no subsystems; reactions are grouped by the subsystem or pathway that their identifiers have in BiGG, VMH, KEGG or MetaCyc, so a group may be only a fragment of its pathway.

reaction | equation | compartment | EC | gene rule | PMID
RXN-5341 | Linamarin + H2O → Acetone cyanhydrin + beta-D-Glucose | cytosol | 3.2.1.21 | - | -
RXN-9674 | Lotaustralin + H2O → (2R)-2-Hydroxy-2-methylbutanenitrile + beta-D-Glucose | cytosol | 3.2.1.21 | - | -
RXN-9588 | Dhurrin + H2O → (S)-4-Hydroxymandelonitrile + beta-D-Glucose | cytosol | 3.2.1.- | - | -
(R)-Prunasin beta-D-glucohydrolase | (R)-Prunasin + H2O → D-Glucose + Mandelonitrile | cytosol | 3.2.1.118 | - | -
amygdalin beta-glucosidase | D-Glucose + (R)-Prunasin → (R)-Amygdalin + H2O | cytosol | 3.2.1.117 | - | -

Subsystem: Cyanoamino acid metabolism